One subsystem of Vitis_vinifera_SEED_model (dengxiao01/model_contorl), a genome-scale metabolic model of Vitis vinifera: 5 reactions and 9 genes.
The model file names no subsystems; reactions are grouped by the subsystem or pathway that their identifiers have in BiGG, VMH, KEGG or MetaCyc, so a group may be only a fragment of its pathway.

- H2O + PPi ⇌ 2 Phosphate + H+ in the cytosol_0. diphosphate phosphohydrolase (EC 3.6.1.1), encoded by (GSVIVT01025621001 or GSVIVT01018930001 or GSVIVT01019697001) or (GSVIVT01017430001 or GSVIVT01017424001 or GSVIVT01031230001 or GSVIVT01017433001 or GSVIVT01012841001 or GSVIVT01029563001).
- H2O + PPi ⇌ 2 Phosphate + H+ in the stroma_0. diphosphate phosphohydrolase d0 (EC 3.6.1.1), encoded by GSVIVT01025621001 or GSVIVT01018930001 or GSVIVT01019697001.
- H2O + PPi ⇌ 2 Phosphate + H+ in the Golgi_0. diphosphate phosphohydrolase g0 (EC 3.6.1.1), encoded by GSVIVT01017430001 or GSVIVT01017424001 or GSVIVT01031230001 or GSVIVT01017433001 or GSVIVT01012841001 or GSVIVT01029563001.
- H2O + PPi ⇌ 2 Phosphate + H+ in the vacuole_0. diphosphate phosphohydrolase v0 (EC 3.6.1.1), encoded by GSVIVT01017430001 or GSVIVT01017424001 or GSVIVT01031230001 or GSVIVT01017433001 or GSVIVT01012841001 or GSVIVT01029563001.
- H2O + PPi ⇌ 2 Phosphate + H+ in the cell_Wall_0. diphosphate phosphohydrolase w0 (EC 3.6.1.1), encoded by GSVIVT01017430001 or GSVIVT01017424001 or GSVIVT01031230001 or GSVIVT01017433001 or GSVIVT01012841001 or GSVIVT01029563001.

Genes: GSVIVT01025621001, GSVIVT01018930001, GSVIVT01019697001, GSVIVT01017430001, GSVIVT01017424001, GSVIVT01031230001, GSVIVT01017433001, GSVIVT01012841001, GSVIVT01029563001

Subsystem: (aminomethyl)phosphonate degradation